One subsystem of . (ModelSEED/MicrobiomeNotebooks), a genome-scale metabolic model of Eshraghiella crossota DSM 2876: 3 reactions and 2 genes.
The model file names no subsystems; reactions are grouped by the subsystem or pathway that their identifiers have in BiGG, VMH, KEGG or MetaCyc, so a group may be only a fragment of its pathway.

1. ATP:acetate phosphotransferase, EC 2.7.2.1, 2.7.2.15
   ATP + Acetate <=> ADP + Acetylphosphate  (cytosol)
   Genes: HIHCLH_06960

2. acetyl-CoA:phosphate acetyltransferase, EC 2.3.1.8
   Phosphate + Acetyl-CoA <=> CoA + Acetylphosphate  (cytosol)
   Genes: HIHCLH_06965

3. acetyl-phosphate:sulfite S-acetyltransferase (acyl-phosphate hydrolysing, 2-oxoethyl-forming), EC 2.3.3.15
   Sulfite + Acetylphosphate => Phosphate + Sulfoacetaldehyde  (cytosol)

Subsystem: Taurine and hypotaurine metabolism